De Novo Triacylglycerol Biosynthesis TG(21:0/14:0/i-17:0) (SMP0102169, PW103209)

Organism: Mus musculus
Category: Metabolite Pathway / Metabolic
Propagated by homology from SMP0035358

Description:
A triglyceride (TG, triacylglycerol, TAG, or triacylglyceride) is an ester derived from glycerol and three fatty acids. Triglycerides are the main constituents of body fat in humans and other animals, as well as vegetable fat. They are also present in the blood to enable the bidirectional transference of adipose fat and blood glucose from the liver, and are a major component of human skin oils (Wikipedia). De novo biosynthesis of triglycerides is also known as the phosphatidic acid pathway, and it is mainly associated with the liver and adipose tissue. All membrane-localized enzymes are coloured dark green in the image. First, dihydroxyacetone phosphate (or glycerone phosphate) from glycolysis is used by the cytosolic enzyme glycerol-3-phosphate dehydrogenase [NAD(+)] to synthesize sn-glycerol 3-phosphate. Second, the mitochondrial outer membrane enzyme glycerol-3-phosphate acyltransferase esterifies an acyl-group to the sn-1 position of sn-glycerol 3-phosphate to form 1-acyl-sn-glycerol 3-phosphate (lysophosphatidic acid or LPA). The next three steps are localized to the endoplasmic reticulum membrane. The enzyme 1-acyl-sn-glycerol-3-phosphate acyltransferase converts LPA into phosphatidic acid (1,2-diacyl-sn-glycerol 3-phosphate) by esterifying an acyl-group to the sn-2 position of the glycerol backbone. Next, magnesium-dependent phosphatidate phosphatase catalyzes the conversion of phosphatidic acid into diacylglycerol. Last, the enzyme diacylglycerol O-acyltransferase synthesizes triacylglycerol from diacylglycerol and a fatty acyl-CoA.

Steps:
1. NADH + Dihydroxyacetone phosphate + Hydrogen Ion => NAD + Glycerol 3-phosphate; enzyme: Glycerol-3-phosphate dehydrogenase [NAD(+)], cytoplasmic (Gpd1)
2. Heneicosanoyl-CoA + Glycerol 3-phosphate => Coenzyme A + LPA(21:0/0:0); enzyme: Glycerol-3-phosphate acyltransferase 1, mitochondrial (Gpam)
3. Transport: LPA(21:0/0:0) [Mitochondrial Outer Membrane] => LPA(21:0/0:0) [Endoplasmic Reticulum Membrane]
4. LPA(21:0/0:0) + Tetradecanoyl-CoA => Coenzyme A + PA(21:0/14:0); enzyme: 1-acyl-sn-glycerol-3-phosphate acyltransferase beta (Agpat2)
5. Water + PA(21:0/14:0) => DG(21:0/14:0/0:0) + Phosphate; enzyme: Phosphatidate phosphatase LPIN1 (Lpin1)
6. DG(21:0/14:0/0:0) + Isoheptadecanoyl-CoA => Coenzyme A + TG(21:0/14:0/i-17:0); enzyme: Diacylglycerol O-acyltransferase 1 (Dgat1)

Linked pathways:
Glycolysis via Dihydroxyacetone phosphate

Proteins:
Diacylglycerol O-acyltransferase 1 (Dgat1, Q9Z2A7); Glycerol-3-phosphate acyltransferase 1, mitochondrial (Gpam, Q61586); Phosphatidate phosphatase LPIN1 (Lpin1, Q91ZP3); 1-acyl-sn-glycerol-3-phosphate acyltransferase beta (Agpat2, Q8K3K7); Glycerol-3-phosphate dehydrogenase [NAD(+)], cytoplasmic (Gpd1, P13707)

Metabolites:
Coenzyme A; DG(21:0/14:0/0:0); Dihydroxyacetone phosphate; Glycerol 3-phosphate; Heneicosanoyl-CoA; Hydrogen Ion; Isoheptadecanoyl-CoA; LPA(21:0/0:0); NAD; NADH; PA(21:0/14:0); Phosphate; TG(21:0/14:0/i-17:0); Tetradecanoyl-CoA; Water

References:
PMID 8944226, PMID 3027100, PMID 3755721, PMID 3015943, PMID 11792863, PMID 11138012, PMID 16141072